C5-Branched dibasic acid metabolism - Sulfobacillus acidophilus DSM 10332
KEGG pathway sap00660
Organism: Sulfobacillus acidophilus DSM 10332 (Prokaryotes > Bacteria > Clostridia > Sulfobacillus)
Genes are placed on KEGG's reference pathway by orthology. The organism may not use every step.
Class: Metabolism > Carbohydrate metabolism

Isoleucine biosynthesis, pyruvate => 2-oxobutanoate (module M00535, partly present)
1. Pyruvate => (R)-2-Methylmalate. Reaction R07399. No gene is listed for this step.
2. (R)-2-Methylmalate <=> 2-Methylmaleate. (R)-2-Methylmalate <=> 2-Methylmaleate + H2O (R03896, EC 4.2.1.35). Catalysed by 3-isopropylmalate/(R)-2-methylmalate dehydratase large subunit: Sulac_2971; 3-isopropylmalate/(R)-2-methylmalate dehydratase small subunit: Sulac_2972.
3. 2-Methylmaleate <=> D-erythro-3-Methylmalate. 2-Methylmaleate + H2O <=> D-erythro-3-Methylmalate (R03898, EC 4.2.1.35). Catalysed by 3-isopropylmalate/(R)-2-methylmalate dehydratase large subunit: Sulac_2971; 3-isopropylmalate/(R)-2-methylmalate dehydratase small subunit: Sulac_2972.
4. D-erythro-3-Methylmalate <=> 2-Oxobutanoate. 2-Oxobutanoate + CO2 + NADH + H+ <=> D-erythro-3-Methylmalate + NAD+ (R00994, EC 1.1.1.85). Catalysed by 3-isopropylmalate dehydrogenase: Sulac_2966.

Further reactions
- Pyruvate => (S)-2-Acetolactate. (S)-2-Acetolactate + CO2 <=> 2 Pyruvate (R00226, EC 2.2.1.6). Catalysed by acetolactate synthase I/II/III large subunit: Sulac_2965.
- Itaconate <=> Itaconyl-CoA. ATP + Itaconate + CoA <=> ADP + Orthophosphate + Itaconyl-CoA (R02404, EC 6.2.1.5). Catalysed by succinyl-CoA synthetase alpha subunit: Sulac_1336; succinyl-CoA synthetase beta subunit: Sulac_1335.
